One subsystem of output_pathwaytools_LF82 (PaulineGHG/aucomana), a genome-scale metabolic model of an organism or community that the file does not name: 3 reactions and 3 genes.

- GTP + H2O => H+ + formate + 7,8-dihydroneopterin 3'-triphosphate in the cytosol. GTP cyclohydrolase I, encoded by LF82_0725.
- 7,8-dihydroneopterin 3'-triphosphate => (6R)-6-pyruvoyl-5,6,7,8-tetrahydropterin + triphosphate + H+ in the cytosol. 6-pyruvoyl tetrahydrobiopterin synthase, encoded by LF82_2179.
- 7,8-dihydropterin + H2O + H+ => 7,8-dihydrolumazine + ammonium in the cytosol. dihydropterin deaminase, encoded by LF82_0956.

Genes: LF82_2179, LF82_0725, LF82_0956

Subsystem: drosopterin and aurodrosopterin biosynthesis